One subsystem of MegaModel for ASV00082;seqs=402005;samples=650 from 1 members (ModelSEED/MicrobiomeNotebooks), a genome-scale metabolic model of an organism or community that the file does not name: 19 reactions and 27 genes.
The model file names no subsystems; reactions are grouped by the subsystem or pathway that their identifiers have in BiGG, VMH, KEGG or MetaCyc, so a group may be only a fragment of its pathway.

1. Adenylosuccinate Synthase, EC 6.3.4.4
   L-aspartate + IMP + GTP → N6-(1,2-Dicarboxyethyl)-AMP + GDP + 2 H+ + phosphate  (cytosol)
   Genes: BN3261_RS02640

2. adenylsuccinate lyase, EC 4.3.2.2
   N6-(1,2-Dicarboxyethyl)-AMP ⇌ Fumarate + AMP  (cytosol)
   Genes: BN3261_RS02635

3. adenylosuccinate lyase, EC 4.3.2.2
   (S)-2-[5-Amino-1-(5-phospho-D-ribosyl)imidazole-4-carboxamido]succinate ⇌ 5-Amino-1-(5-Phospho-D-ribosyl)imidazole-4-carboxamide + Fumarate  (cytosol)
   Genes: BN3261_RS02635

4. Phosphoribosylaminoimidazolecarboxamide Formyltransferase, EC 2.1.2.3
   10-Formyltetrahydrofolate + 5-Amino-1-(5-Phospho-D-ribosyl)imidazole-4-carboxamide ⇌ 5-Formamido-1-(5-phospho-D-ribosyl)imidazole-4-carboxamide + 5,6,7,8-Tetrahydrofolate  (cytosol)
   Genes: BN3261_RS03120 and BN3261_RS03120

5. IMP Cyclohydrolase, EC 2.1.2.3, 3.5.4.10
   H2O + IMP ⇌ 5-Formamido-1-(5-phospho-D-ribosyl)imidazole-4-carboxamide  (cytosol)
   Genes: BN3261_RS03120 and BN3261_RS03120

6. aspartate carbamoyltransferase, EC 2.1.3.2
   Carbamoyl phosphate + L-aspartate → N-Carbamoyl-L-aspartate + H+ + phosphate  (cytosol)
   Genes: BN3261_RS00745 or BN3261_RS00750

7. Dihydroorotase, EC 3.5.2.3
   (S)-dihydroorotate + H2O ⇌ N-Carbamoyl-L-aspartate + H+  (cytosol)
   Genes: BN3261_RS00145

8. CTP Synthase (Glutamine), EC 6.3.4.2
   ATP + L-glutamine + H2O + UTP → ADP + CTP + L-glutamate + 2 H+ + phosphate  (cytosol)
   Genes: BN3261_RS11450

9. dihydoorotic acid dehydrogenase (quinone8), EC 1.3.5.2
   (S)-dihydroorotate + Ubiquinone-8 → Orotate + Ubiquinol-8  (cytosol)
   Genes: BN3261_RS00130 and BN3261_RS00135

10. dihydroorotic acid (menaquinone-8), EC 1.3.5.2
   Menaquinone 8 + (S)-dihydroorotate → Menaquinol 8 + Orotate  (cytosol)
   Genes: BN3261_RS00130 and BN3261_RS00135

11. Glutamine Phosphoribosyldiphosphate Amidotransferase, EC 2.4.2.14
   L-glutamine + H2O + 5-Phospho-alpha-D-ribose 1-diphosphate → 5-Phospho-beta-D-ribosylamine + L-glutamate + Diphosphate  (cytosol)
   Genes: BN3261_RS06065 or BN3261_RS11460

12. IMP Dehydrogenase, EC 1.1.1.205
   H2O + IMP + NAD+ → H+ + NADH + Xanthosine 5-phosphate  (cytosol)
   Genes: BN3261_RS15795 or BN3261_RS03105

13. GMP Synthase, EC 6.3.5.2
   Xanthosine 5-phosphate + ATP + L-glutamine + H2O → AMP + L-glutamate + GMP + 2 H+ + Diphosphate  (cytosol)
   Genes: BN3261_RS11110

14. guanylate kinase (GMPdATP), EC 2.7.4.8
   dATP + GMP ⇌ dADP + GDP  (cytosol)
   Genes: BN3261_RS13300 or BN3261_RS07300

15. Orotidine-5-Phosphate Decarboxylase, EC 4.1.1.23
   Orotidine 5-phosphate + H+ → CO2 + UMP  (cytosol)
   Genes: BN3261_RS00140

16. phosphoribosylaminoimidazolesuccinocarboxamide synthase, EC 6.3.2.6
   5-amino-1-(5-phospho-D-ribosyl)imidazole-4-carboxylate + L-aspartate + ATP → (S)-2-[5-Amino-1-(5-phospho-D-ribosyl)imidazole-4-carboxamido]succinate + ADP + H+ + phosphate  (cytosol)
   Genes: BN3261_RS08410

17. Phosphoribosylformylglycinamidine Synthase, EC 6.3.5.3
   ATP + N2-Formyl-N1-(5-phospho-D-ribosyl)glycinamide + L-glutamine + H2O → ADP + 2-(Formamido)-N1-(5-phospho-D-ribosyl)acetamidine + L-glutamate + H+ + phosphate  (cytosol)
   Genes: BN3261_RS01985 and unknown gene and BN3261_RS01985

18. phosphoribosylaminoimidazole synthase, EC 6.3.3.1
   2-(Formamido)-N1-(5-phospho-D-ribosyl)acetamidine + ATP → ADP + 5-amino-1-(5-phospho-D-ribosyl)imidazole + 2 H+ + phosphate  (cytosol)
   Genes: BN3261_RS00090

19. yUMP synthetase, EC 4.2.1.70
   alpha-D-Ribose 5-phosphate + uracil ⇌ Pseudouridine 5-phosphate + H2O  (cytosol)
   Genes: (BN3261_RS00600 and BN3261_RS09330) or (unknown gene and BN3261_RS04615 and BN3261_RS05905 and unknown gene and (BN3261_RS07130 or BN3261_RS05100 or BN3261_RS02905) and unknown gene)

Genes: BN3261_RS02635, BN3261_RS02640, BN3261_RS03120, BN3261_RS00745, BN3261_RS00750, BN3261_RS11450, BN3261_RS00130, BN3261_RS00135, BN3261_RS00145, BN3261_RS13300, BN3261_RS07300, BN3261_RS06065, BN3261_RS11460, BN3261_RS11110, BN3261_RS15795, BN3261_RS03105, BN3261_RS00140, BN3261_RS00090, BN3261_RS08410, BN3261_RS01985, BN3261_RS00600, BN3261_RS09330, BN3261_RS04615, BN3261_RS05905, BN3261_RS07130, BN3261_RS05100, BN3261_RS02905

Subsystem: Purine and Pyrimidine Biosynthesis